One subsystem of AGORA2 Clostridioides difficile QCD 76w55, a genome-scale metabolic model of Clostridioides difficile QCD 76w55, version 2.01: 17 reactions and 27 genes.

reaction | equation | compartment | EC | gene rule | PMID
4-Hydroxybutanoate:NAD+ oxidoreductase | 4-Hydroxybutanoate + NAD+ ⇌ H+ + NADH + Succinic semialdehyde | cytosol | 1.1.1.61 | UAA_RS0213645 or KNZ77_RS11475 | -
succinate-semialdehyde dehydrogenase (NAD), reversible | H2O + NAD+ + Succinic semialdehyde ⇌ 2 H+ + NADH + Succinate | cytosol | 1.2.1.16, 1.2.1.24 | - | -
succinate-semialdehyde dehydrogenase (NADP), reversible | H2O + NADP+ + Succinic semialdehyde ⇌ 2 H+ + NADPH + Succinate | cytosol | 1.2.1.16 | - | -
acetoin dehydrogenase complex | (R)-Acetoin + CoA + NAD+ ⇌ Acetaldehyde + Acetyl-CoA + H+ + NADH | cytosol | 2.3.1.190 | UAA_RS0201925 and UAA_RS0201920 and UAA_RS0201935 and UAA_RS0201930 | -
acetyl-CoA: 4-hydroxybutanoate CoA transferase | 4-Hydroxybutanoate + Acetyl-CoA ⇌ 4-Hydroxybutyryl-CoA + Acetate | cytosol | 2.8.3.- | UAA_RS0213650 | -
3-hydroxybutyryl-CoA dehydratase | 4-Hydroxybutyryl-CoA ⇌ 3-Butenoyl-CoA + H2O | cytosol | 4.2.1.55 | UAA_RS0213660 | -
Vinylacetyl-CoA delta3-delta2-isomerase | 3-Butenoyl-CoA ⇌ crotonoyl-CoA(4-) | cytosol | 5.3.3.3 | UAA_RS0213660 | -
acyl-CoA dehydrogenase (butanoyl-CoA) | crotonoyl-CoA(4-) + H+ + NADH → Butanoyl-CoA + NAD+ | cytosol | - | UAA_RS0206980 or UAA_RS0206080 or UAA_RS0203715 | -
butyrate---acetoacetate CoA-transferase | Acetoacetate + Butanoyl-CoA ⇌ Acetoacetyl-CoA + Butyrate | cytosol | 2.8.3.9 | UAA_RS0215400 or UAA_RS0215405 | -
acetoacetyl-CoA reductase reversible | Acetoacetyl-CoA + H+ + NADPH → (S)-3-hydroxybutanoyl-CoA(4-) + NADP+ | cytosol | - | (KNZ77_RS05255 or UAA_RS0207000) or (KNZ77_RS05255 or UAA_RS0207000) | -
(S)-3-Hydroxybutanoyl-coa[c] 3-epimerase | (S)-3-hydroxybutanoyl-CoA(4-) ⇌ (R)-3-hydroxybutanoyl-CoA(4-) | cytosol | 5.1.2.3 | - | -
Butyrate kinase, reversible | ATP + Butyrate ⇌ ADP + Butanoyl phosphate | cytosol | 2.7.2.7 | WP_003420702.1 or buk or buk or UAA_RS0214130 or UAA_RS0202365 or UAA_RS0213860 | -
Phosphate butyryltransferase (EC 2.3.1.19) | Butanoyl-CoA + phosphate ⇌ Butanoyl phosphate + CoA | cytosol | 2.3.1.19 | UAA_RS0202360 or UAA_RS0205605 or UAA_RS0214125 | -
Conversion of crotonoyl-CoA to butyryl-CoA by Bcd-Etf complex | crotonoyl-CoA(4-) + Oxidized ferredoxin + 2 H+ + 2 NADH ⇌ Butanoyl-CoA + Reduced ferredoxin + 2 NAD+ | cytosol | - | - | -
Ferredoxin:NAD oxidoreductase, generating a proton motive force | Reduced ferredoxin [cytosol] + NAD+ [cytosol] ⇌ Oxidized ferredoxin [cytosol] + H+ [extracellular space] + NADH [cytosol] | several | 1.18.1.3 | - | -
(R)-3-Hydroxybutanoate:NAD+ oxidoreductase | (R)-3-hydroxybutyrate + NAD+ ⇌ Acetoacetate + H+ + NADH | cytosol | 1.1.1.30 | UAA_RS0215410 or WP_012816323.1 | -
Hydroxymethylglutaryl-CoA lyase | Hydroxymethylglutaryl-CoA → Acetoacetate + Acetyl-CoA | cytosol | 4.1.3.4 | UAA_RS0206050 or KNZ77_RS04325 | -

Genes: UAA_RS0213660, UAA_RS0213645, KNZ77_RS11475, UAA_RS0213650, UAA_RS0206980, UAA_RS0206080, UAA_RS0203715, UAA_RS0201925, UAA_RS0201920, UAA_RS0201935, UAA_RS0201930, UAA_RS0215400, UAA_RS0215405, UAA_RS0215410, WP_012816323.1, WP_003420702.1, buk, UAA_RS0214130, UAA_RS0202365, UAA_RS0213860, UAA_RS0206050, KNZ77_RS04325, UAA_RS0202360, UAA_RS0205605, UAA_RS0214125, KNZ77_RS05255, UAA_RS0207000

Subsystem: Butanoate metabolism